283165.4 (emmamglass/PATHGENN): Fluorobenzoate degradation
Organism: Bartonella quintana str. Toulouse
5 reactions and 1 gene.
The model file names no subsystems; reactions are grouped by the subsystem or pathway that their identifiers have in BiGG, VMH, KEGG or MetaCyc, so a group may be only a fragment of its pathway.
Identifiers like hoh:Hoch_5279 are KEGG genes, often of other species, which seem to stand in for this genome's matching genes.

- 4-Fluorobenzoate + NADH + O2 + H+ <=> 4-Fluorocyclohexadiene-cis,cis-1,2-diol-1-carboxylate + NAD in the cytosol. 4-fluorobenzoate,NADH:oxygen oxidoreductase (1,2-hydroxylating) (EC 1.14.12.10), encoded by hoh:Hoch_5279.
- 2-Fluorobenzoate + NADH + O2 + H+ <=> 2-Fluorocyclohexadiene-cis,cis-1,2-diol-1-carboxylate + NAD in the cytosol. 2-fluorobenzoate,NADH:oxygen oxidoreductase (1,2-hydroxylating) (EC 1.14.12.10), encoded by hoh:Hoch_5279.
- 3-Fluorobenzoate + NADH + O2 + H+ <=> 3-Fluorocyclohexadiene-cis,cis-1,2-diol-1-carboxylate + NAD in the cytosol. 3-fluorobenzoate,NADH:oxygen oxidoreductase (1,2-hydroxylating) (EC 1.14.12.10), encoded by hoh:Hoch_5279.
- NADH + O2 + H+ + 2-Fluorobenzoate <=> 6-Fluorocyclohexadiene-cis,cis-1,2-diol-1-carboxylate + NAD in the cytosol. 2-fluorobenzoate,NADH:oxygen oxidoreductase (1,2-hydroxylating) (EC 1.14.12.10), encoded by hoh:Hoch_5279.
- NADH + O2 + H+ + 3-Fluorobenzoate <=> 5-Fluorocyclohexadiene-cis,cis-1,2-diol-1-carboxylate + NAD in the cytosol. 3-fluorobenzoate,NADH:oxygen oxidoreductase (1,2-hydroxylating) (EC 1.14.12.10), encoded by hoh:Hoch_5279.